2702.435 (emmamglass/bacterialvaginosis_interactions): Nitrogen metabolism
Organism: Gardnerella vaginalis
3 reactions and 5 genes.
The model file names no subsystems; reactions are grouped by the subsystem or pathway that their identifiers have in BiGG, VMH, KEGG or MetaCyc, so a group may be only a fragment of its pathway.
The model names genes by KEGG entries, such as gvg:HMPREF0421_20758. These are probably homologs, not this organism's own genes.

1. ATP:carbamate phosphotransferase, EC 2.7.2.2
   Carbamate + ATP <-> ADP + Carbamoylphosphate  (cytosol)
   Genes: gvg:HMPREF0421_20758 or haxi:HAALTHF_04080n or gvh:HMPREF9231_0807

2. reduced ferredoxin:dinitrogen oxidoreductase (ATP-hydrolysing), EC 1.18.6.1
   N2 + 16 H2O + 16 ATP + 8 Reducedferredoxin <-> H2 + 16 ADP + 16 Phosphate + 2 NH3 + 6 H+ + 8 Oxidizedferredoxin  (cytosol)
   Genes: cyp:PCC8801_1785

3. ammonium-hydroxide:NADP+ oxidoreductase, EC 1.7.1.4
   Nitrite + 3 NADH + 4 H+ -> NH4OH + H2O + 3 NAD  (cytosol)
   Genes: mah:MEALZ_2286